ArabidopsisCoreModel (emilpaulitz/PCM): MetaCyc:phytyl diphosphate biosynthesis
Organism: Arabidopsis thaliana
3 reactions and 10 genes.

reaction | equation | compartment | EC | gene rule | PMID
R08754: dihydrogeranylgeranyl-diphosphate:NADP+ oxidoreductase | 4 H+ + NADPH + Geranylgeranyl_diphosphate → NADP+ + Dihydrogeranylgeranyl diphosphate | chloroplast | 1.3.1.- | POR C or AT1G15710 or AOR or AT1G74470 or MOD1 or PYD1 or AT4G13010 or PORB or PCB2 or PORA | -
R08755: tetrahydrogeranylgeranyl-diphosphate:NADP+ oxidoreductase | H+ + NADPH + Dihydrogeranylgeranyl diphosphate → NADP+ + Tetrahydrogeranylgeranyl diphosphate | chloroplast | 1.3.1.- | POR C or AT1G15710 or AOR or AT1G74470 or MOD1 or PYD1 or AT4G13010 or PORB or PCB2 or PORA | -
R08756: phytyl-diphosphate:NADP+ oxidoreductase | NADPH + Tetrahydrogeranylgeranyl diphosphate → 2 H+ + NADP+ + [PR010401] Phytyl_diphosphate | chloroplast | 1.3.1.- | POR C or AT1G15710 or AOR or AT1G74470 or MOD1 or PYD1 or AT4G13010 or PORB or PCB2 or PORA | -